Cardiolipin Biosynthesis CL(10:0/a-13:0/15:0/a-21:0) (SMP0179199, PW180891)

Organism: Homo sapiens
Category: Metabolite Pathway / Metabolic

Summary
Cardiolipin (CL) is an important component of the inner mitochondrial membrane where it constitutes about 20% of the total lipid composition. It is essential for the optimal function of numerous enzymes that are involved in mitochondrial energy metabolism (Wikipedia). Cardiolipin biosynthesis occurs mainly in the mitochondria, but there also exists an alternative synthesis route for CDP-diacylglycerol that takes place in the endoplasmic reticulum. This second route may supplement this pathway. All membrane-localized enzymes are coloured dark green in the image. First, dihydroxyacetone phosphate (or glycerone phosphate) from glycolysis is used by the cytosolic enzyme glycerol-3-phosphate dehydrogenase [NAD(+)] to synthesize sn-glycerol 3-phosphate. Second, the mitochondrial outer membrane enzyme glycerol-3-phosphate acyltransferase esterifies an acyl-group to the sn-1 position of sn-glycerol 3-phosphate to form 1-acyl-sn-glycerol 3-phosphate (lysophosphatidic acid or LPA). Third, the enzyme 1-acyl-sn-glycerol-3-phosphate acyltransferase converts LPA into phosphatidic acid (PA or 1,2-diacyl-sn-glycerol 3-phosphate) by esterifying an acyl-group to the sn-2 position of the glycerol backbone. PA is then transferred to the inner mitochondrial membrane to continue cardiolipin synthesis. Fourth, magnesium-dependent phosphatidate cytidylyltransferase catalyzes the conversion of PA into CDP-diacylglycerol. Fifth, CDP-diacylglycerol--glycerol-3-phosphate 3-phosphatidyltransferase synthesizes phosphatidylglycerophosphate (PGP). Sixth, phosphatidylglycerophosphatase and protein-tyrosine phosphatase dephosphorylates PGP to form phosphatidylglycerol (PG). Last, cardiolipin synthase catalyzes the synthesis of cardiolipin by transferring a phosphatidyl group from a second CDP-diacylglycerol to PG. It requires a divalent metal cation cofactor.

Reactions among these elements
1. Dihydroxyacetone phosphate + NADH => Glycerol 3-phosphate + NAD; catalyst: Glycerol-3-phosphate dehydrogenase [NAD(+)], cytoplasmic (GPD1)
2. Decanoyl-CoA + Glycerol 3-phosphate => Coenzyme A + LysoPA(10:0/0:0); catalyst: Glycerol-3-phosphate acyltransferase (GPAM), glycerol-3-phosphate acyltransferase
3. LysoPA(10:0/0:0) + Anteisotridecanoyl-CoA => Coenzyme A + PA(10:0/a-13:0); catalyst: 1-Acyl-sn-glycerol-3-phosphate acyltransferase epsilon

Proteins
Glycerol-3-phosphate dehydrogenase [NAD(+)], cytoplasmic (GPD1, P21695); 1-Acyl-sn-glycerol-3-phosphate acyltransferase epsilon (AGPAT5, Q9NUQ2); Phosphatidate cytidylyltransferase 2 (CDS2, O95674); CDP-diacylglycerol--glycerol-3-phosphate 3-phosphatidyltransferase, mitochondrial (PGS1, Q32NB8); Phosphatidylglycerophosphatase and protein-tyrosine phosphatase 1 (PTPMT1, Q8WUK0); Cardiolipin synthase (CRLS1, Q9UJA2); Glycerol-3-phosphate acyltransferase

Genes in the diagram
GPAM

Metabolites
Anteisotridecanoyl-CoA; Coenzyme A; Cytidine monophosphate; Cytidine triphosphate; Decanoyl-CoA; Dihydroxyacetone phosphate; Glycerol 3-phosphate; Hydrogen Ion; LysoPA(10:0/0:0); NAD; NADH; PA(10:0/a-13:0); PG(16:0/16:0); Phosphate; Pyrophosphate; Water

References
PMID 16678169, PMID 21173190, PMID 22409430, PMID 16460752, PMID 24549054, PMID 7772607, PMID 14702039, PMID 17974005